AGORA2 Bacteroides nov ERR1022361: Transport, periplasmatic
Organism: Bacteroides nov ERR1022361
162 reactions.

- 1,2-Diacyl-sn-glycerol (dioctadecanoyl, n-C18:0) [extracellular space] <-> 1,2-Diacyl-sn-glycerol (dioctadecanoyl, n-C18:0) [periplasm]. 1,2-Diacyl-sn-glycerol (dioctadecanoyl, n-C18:0) diffusion extracellular to periplasm, no gene assigned.
- 1,2-Diacyl-sn-glycerol (dioctadecanoyl, n-C18:0) [periplasm] -> 1,2-Diacyl-sn-glycerol (dioctadecanoyl, n-C18:0) [cytosol]. 1,2 diacylglycerol transport (extracellular to cytoplasm, n-C18:0), periplasmatic, no gene assigned.
- meso-2,6-Diaminoheptanedioate [extracellular space] <-> meso-2,6-Diaminoheptanedioate [periplasm]. meso-2,6-Diaminoheptanedioate diffusion extracellular to periplasm, no gene assigned.
- meso-2,6-Diaminoheptanedioate [periplasm] + H+ [periplasm] <-> meso-2,6-Diaminoheptanedioate [cytosol] + H+ [cytosol]. meso-2,6-Diaminoheptanedioate transport via proton symport, reversible, periplasmatic, no gene assigned.
- Acetate [extracellular space] <-> Acetate [periplasm]. acetate diffusion extracellular to periplasm, no gene assigned.
- Acetate [periplasm] <-> Acetate [cytosol]. acetate transporter, periplasmatic, no gene assigned.
- Adenosine [extracellular space] <-> Adenosine [periplasm]. Adenosine diffusion extracellular to periplasm, no gene assigned.
- Adenosine [periplasm] + H+ [periplasm] <-> Adenosine [cytosol] + H+ [cytosol]. Adenosine Transport Cnt3, periplasmatic, no gene assigned.
- Adenosylcobalamin [extracellular space] <-> Adenosylcobalamin [periplasm]. Adenosylcobalamin diffusion extracellular to periplasm, no gene assigned.
- Adenosylcobalamin [periplasm] + ATP [cytosol] + H2O [cytosol] -> Adenosylcobalamin [cytosol] + ADP [cytosol] + H+ [cytosol] + phosphate [cytosol]. Adenosylcobalamin transport via ABC system, periplasmatic, no gene assigned.
- L-alanine [extracellular space] <-> L-alanine [periplasm]. L-alanine diffusion extracellular to periplasm, no gene assigned.
- L-alanine [periplasm] + H+ [periplasm] <-> L-alanine [cytosol] + H+ [cytosol]. L-Alanine Reversible Transport via Proton Symport, periplasmatic, no gene assigned.
- Arabinotriose [extracellular space] <-> Arabinotriose [periplasm]. Arabinotriose diffusion extracellular to periplasm, no gene assigned.
- L-arabinose [extracellular space] <-> L-arabinose [periplasm]. L-arabinose diffusion extracellular to periplasm, no gene assigned.
- L-arginine [extracellular space] <-> L-arginine [periplasm]. L-arginine diffusion extracellular to periplasm, no gene assigned.
- L-arginine [periplasm] + H+ [periplasm] -> L-arginine [cytosol] + H+ [cytosol]. L arginine transport in via proton symport, periplasmatic, no gene assigned.
- Arsenobetaine [extracellular space] <-> Arsenobetaine [periplasm]. Arsenobetaine diffusion extracellular to periplasm, no gene assigned.
- Arsenobetaine [periplasm] + ATP [cytosol] + H2O [cytosol] -> ADP [cytosol] + Arsenobetaine [cytosol] + H+ [cytosol] + phosphate [cytosol]. arsenobetaine transport in via ABC system, periplasmatic, no gene assigned.
- calcium(2+) [extracellular space] <-> calcium(2+) [periplasm]. calcium(2+) diffusion extracellular to periplasm (EC 3.6.3.8), no gene assigned.
- calcium(2+) [periplasm] + Citrate [periplasm] + H+ [periplasm] <-> calcium(2+) [cytosol] + Citrate [cytosol] + H+ [cytosol]. citrate-ca2[c]:H+ symporter, periplasmatic, no gene assigned.
- Cob(I)alamin [extracellular space] <-> Cob(I)alamin [periplasm]. Cob(I)alamin diffusion extracellular to periplasm, no gene assigned.
- ATP [cytosol] + Cob(I)alamin [periplasm] + H2O [cytosol] -> ADP [cytosol] + Cob(I)alamin [cytosol] + H+ [cytosol] + phosphate [cytosol]. Cob(1)alamin transport via ABC system, periplasmatic (EC 3.6.3.33), no gene assigned.
- Cob(II)alamin [extracellular space] <-> Cob(II)alamin [periplasm]. Cob(II)alamin diffusion extracellular to periplasm, no gene assigned.
- ATP [cytosol] + Cob(II)alamin [periplasm] + H2O [cytosol] -> ADP [cytosol] + Cob(II)alamin [cytosol] + H+ [cytosol] + phosphate [cytosol]. Cob(II)alamin transport via ABC system, periplasmatic, no gene assigned.
- ATP [cytosol] + Cadmium [cytosol] + H2O [cytosol] -> ADP [cytosol] + Cadmium [periplasm] + H+ [cytosol] + phosphate [cytosol]. cadmium transport out via ABC system, periplasmatic, no gene assigned.
- Cadmium [cytosol] + H+ [periplasm] + potassium [periplasm] <-> Cadmium [periplasm] + H+ [cytosol] + potassium [cytosol]. cadmium transport out via antiport, reversible, periplasmatic, no gene assigned.
- Cadmium [extracellular space] <-> Cadmium [periplasm]. Cadmium diffusion extracellular to periplasm, no gene assigned.
- potassium [periplasm] <-> potassium [cytosol]. potassium transport via uniport reversible (facilitated diffusion), periplasmatic, no gene assigned.
- H+ [periplasm] + potassium [cytosol] -> H+ [cytosol] + potassium [periplasm]. potassium proton antiporter irreversible, periplasmatic, no gene assigned.
- potassium [extracellular space] <-> potassium [periplasm]. potassium diffusion extracellular to periplasm, no gene assigned.
- H+ [periplasm] + potassium [periplasm] + Zinc [cytosol] <-> H+ [cytosol] + potassium [cytosol] + Zinc [periplasm]. ZN2t4, periplasmatic, no gene assigned.
- Zinc [extracellular space] <-> Zinc [periplasm]. Zinc diffusion extracellular to periplasm, no gene assigned.
- ATP [cytosol] + H2O [cytosol] + Zinc [periplasm] -> ADP [cytosol] + H+ [cytosol] + phosphate [cytosol] + Zinc [cytosol]. zinc transport via ABC system, periplasmatic (EC 3.6.3.5), no gene assigned.
- Citrate [extracellular space] <-> Citrate [periplasm]. Citrate diffusion extracellular to periplasm, no gene assigned.
- ATP [cytosol] + 2 Citrate [periplasm] + Fe3+ [periplasm] + H2O [cytosol] -> ADP [cytosol] + 2 Citrate [cytosol] + Fe3+ [cytosol] + H+ [cytosol] + phosphate [cytosol]. iron (III) dicitrate transport via ABC system, periplasmatic, no gene assigned.
- Chloride [extracellular space] <-> Chloride [periplasm]. Chloride diffusion extracellular to periplasm, no gene assigned.
- Chloride [periplasm] <-> Chloride [cytosol]. Major Facilitator(MFS) TCDB:2.A.1.14.6, periplasmatic, no gene assigned.
- CO2 [extracellular space] <-> CO2 [periplasm]. carbon dioxide diffusion extracellular to periplasm, no gene assigned.
- CO2 [periplasm] <-> CO2 [cytosol]. CO2 Transporter via Diffusion, periplasmatic, no gene assigned.
- Co2+ [extracellular space] <-> Co2+ [periplasm]. Co2+ diffusion extracellular to periplasm, no gene assigned.
- Co2+ [cytosol] <-> Co2+ [periplasm]. cobalt transport in/out via permease (no H+), periplasmatic, no gene assigned.
- chromate [cytosol] + H+ [periplasm] <-> chromate [periplasm] + H+ [cytosol]. chromate transport out via proton antiport, periplasmatic, no gene assigned.
- chromate [extracellular space] <-> chromate [periplasm]. chromate diffusion extracellular to periplasm, no gene assigned.
- crotonobetaine [extracellular space] <-> crotonobetaine [periplasm]. crotonobetaine diffusion extracellular to periplasm, no gene assigned.
- ATP [cytosol] + crotonobetaine [periplasm] + H2O [cytosol] -> ADP [cytosol] + crotonobetaine [cytosol] + H+ [cytosol] + phosphate [cytosol]. Crotono-betaine ABC transport, periplasmatic, no gene assigned.
- Cu2+ [extracellular space] <-> Cu2+ [periplasm]. Cu2+ diffusion extracellular to periplasm, no gene assigned.
- ATP [cytosol] + Cu2+ [periplasm] + H2O [cytosol] -> ADP [cytosol] + Cu2+ [cytosol] + H+ [cytosol] + phosphate [cytosol]. Copper transport via ABC system, periplasmatic, no gene assigned.
- ATP [cytosol] + Cu2+ [cytosol] + H2O [cytosol] -> ADP [cytosol] + Cu2+ [periplasm] + H+ [cytosol] + phosphate [cytosol]. Copper export via ATPase, periplasmatic, no gene assigned.
- Cytidine [extracellular space] <-> Cytidine [periplasm]. Cytidine diffusion extracellular to periplasm, no gene assigned.
- Cytidine [periplasm] + H+ [periplasm] <-> Cytidine [cytosol] + H+ [cytosol]. Cytidine Transport in via Proton Symport, Reversible, periplasmatic, no gene assigned.
- 2-deoxyadenosine [extracellular space] <-> 2-deoxyadenosine [periplasm]. 2-deoxyadenosine diffusion extracellular to periplasm, no gene assigned.
- 2-deoxyadenosine [periplasm] + H+ [periplasm] <-> 2-deoxyadenosine [cytosol] + H+ [cytosol]. deoxyadenosine transport in via proton symport reversible, periplasmatic, no gene assigned.
- Deoxycytidine [extracellular space] <-> Deoxycytidine [periplasm]. Deoxycytidine diffusion extracellular to periplasm, no gene assigned.
- Deoxycytidine [periplasm] + H+ [periplasm] <-> Deoxycytidine [cytosol] + H+ [cytosol]. deoxycytidine transport in via proton symport reversible, periplasmatic, no gene assigned.
- Deoxyguanosine [extracellular space] <-> Deoxyguanosine [periplasm]. Deoxyguanosine diffusion extracellular to periplasm, no gene assigned.
- Deoxyguanosine [periplasm] + H+ [periplasm] -> Deoxyguanosine [cytosol] + H+ [cytosol]. deoxyguanosine transport in via proton symport, periplasmatic, no gene assigned.
- Deoxyinosine [extracellular space] <-> Deoxyinosine [periplasm]. Deoxyinosine diffusion extracellular to periplasm, no gene assigned.
- Deoxyinosine [periplasm] + H+ [periplasm] -> Deoxyinosine [cytosol] + H+ [cytosol]. deoxyinosine transport in via proton symport, periplasmatic, no gene assigned.
- Deoxyuridine [extracellular space] <-> Deoxyuridine [periplasm]. Deoxyuridine diffusion extracellular to periplasm, no gene assigned.
- Deoxyuridine [periplasm] + H+ [periplasm] -> Deoxyuridine [cytosol] + H+ [cytosol]. deoxyuridine transport in via proton symport, periplasmatic, no gene assigned.
- Fe2+ [extracellular space] <-> Fe2+ [periplasm]. Fe2+ diffusion extracellular to periplasm, no gene assigned.
- ATP [cytosol] + Fe2+ [periplasm] + H2O [cytosol] -> ADP [cytosol] + Fe2+ [cytosol] + H+ [cytosol] + phosphate [cytosol]. iron (II) transport via ABC system, periplasmatic, no gene assigned.
- Fe3+ [extracellular space] <-> Fe3+ [periplasm]. Fe3+ diffusion extracellular to periplasm, no gene assigned.
- ATP [cytosol] + Fe3+ [periplasm] + H2O [cytosol] -> ADP [cytosol] + Fe3+ [cytosol] + H+ [cytosol] + phosphate [cytosol]. iron (III) transport via ABC system, periplasmatic (EC 3.6.3.30), no gene assigned.
- Formate [extracellular space] <-> Formate [periplasm]. Formate diffusion extracellular to periplasm, no gene assigned.
- Formate [periplasm] <-> Formate [cytosol]. formate transport via diffusion, periplasmatic, no gene assigned.
- Fumarate [extracellular space] <-> Fumarate [periplasm]. Fumarate diffusion extracellular to periplasm, no gene assigned.
- Fumarate [periplasm] + H+ [periplasm] -> Fumarate [cytosol] + H+ [cytosol]. fumarate irreversible transport via symport, periplasmatic, no gene assigned.
- galactitol [extracellular space] <-> galactitol [periplasm]. galactitol diffusion extracellular to periplasm, no gene assigned.
- galactitol [periplasm] + Phosphoenolpyruvate [cytosol] -> Galactitol 1-phosphate [cytosol] + Pyruvate [cytosol]. Galactitol transport via PEP:Pyr PTS, periplasmatic, no gene assigned.
- D-Galacturonate [cytosol] + H+ [cytosol] <-> D-Galacturonate [periplasm] + H+ [periplasm]. galacturonate transport in via proton symport, periplasmatic, no gene assigned.
- D-Galacturonate [extracellular space] <-> D-Galacturonate [periplasm]. D-Galacturonate diffusion extracellular to periplasm, no gene assigned.
- gamma-butyrobetaine [extracellular space] <-> gamma-butyrobetaine [periplasm]. gamma-butyrobetaine diffusion extracellular to periplasm, no gene assigned.
- ATP [cytosol] + gamma-butyrobetaine [periplasm] + H2O [cytosol] -> ADP [cytosol] + gamma-butyrobetaine [cytosol] + H+ [cytosol] + phosphate [cytosol]. gbbtn[c] ABC transport, periplasmatic, no gene assigned.
- glycolaldehyde [extracellular space] <-> glycolaldehyde [periplasm]. glycolaldehyde diffusion extracellular to periplasm, no gene assigned.
- glycolaldehyde [periplasm] <-> glycolaldehyde [cytosol]. Glycoaldehydye reversible transport, periplasmatic, no gene assigned.
- D-glucuronate [extracellular space] <-> D-glucuronate [periplasm]. D-glucuronate diffusion extracellular to periplasm, no gene assigned.
- D-glucuronate [periplasm] + H+ [periplasm] <-> D-glucuronate [cytosol] + H+ [cytosol]. glucuronate transport in via proton symport, periplasmatic, no gene assigned.
- glycine betaine [extracellular space] <-> glycine betaine [periplasm]. glycine betaine diffusion extracellular to periplasm, no gene assigned.
- ATP [cytosol] + glycine betaine [periplasm] + H2O [cytosol] -> ADP [cytosol] + glycine betaine [cytosol] + H+ [cytosol] + phosphate [cytosol]. Glycine betaine transport via ABC system, periplasmatic, no gene assigned.
- Glycerol [extracellular space] <-> Glycerol [periplasm]. Glycerol diffusion extracellular to periplasm, no gene assigned.
- Glycerol [cytosol] <-> Glycerol [periplasm]. Glycerol Transport via Channel, periplasmatic, no gene assigned.
- Guanosine [extracellular space] <-> Guanosine [periplasm]. Guanosine diffusion extracellular to periplasm, no gene assigned.
- Guanosine [periplasm] + H+ [periplasm] <-> Guanosine [cytosol] + H+ [cytosol]. Guanosine Transport in via Proton Symport Reversible, periplasmatic, no gene assigned.
- Oxidized glutathione [extracellular space] <-> Oxidized glutathione [periplasm]. Oxidized glutathione diffusion extracellular to periplasm, no gene assigned.
- Oxidized glutathione [periplasm] -> Oxidized glutathione [cytosol]. oxidized glutathione irreversible uniport, periplasmatic, no gene assigned.
- H2O [extracellular space] <-> H2O [periplasm]. Water diffusion extracellular to periplasm, no gene assigned.
- H2O [periplasm] <-> H2O [cytosol]. H2O Transport via Diffusion, periplasmatic, no gene assigned.
- Hydrogen sulfide [extracellular space] <-> Hydrogen sulfide [periplasm]. Hydrogen sulfide diffusion extracellular to periplasm, no gene assigned.
- Hydrogen sulfide [periplasm] <-> Hydrogen sulfide [cytosol]. h2s transport (diffusion), periplasmatic, no gene assigned.
- Hydrogen [cytosol] <-> Hydrogen [periplasm]. hydrogen transport, periplasmatic, no gene assigned.
- Hydrogen [extracellular space] <-> Hydrogen [periplasm]. Hydrogen diffusion extracellular to periplasm, no gene assigned.
- ATP [cytosol] + H2O [cytosol] + Hg2+ [cytosol] -> ADP [cytosol] + H+ [cytosol] + Hg2+ [periplasm] + phosphate [cytosol]. Mercury (Hg+2) ABC transporter, periplasmatic, no gene assigned.
- Hg2+ [extracellular space] <-> Hg2+ [periplasm]. Hg2+ diffusion extracellular to periplasm, no gene assigned.
- Hypoxanthine [extracellular space] <-> Hypoxanthine [periplasm]. Hypoxanthine diffusion extracellular to periplasm, no gene assigned.
- Hypoxanthine [periplasm] -> Hypoxanthine [cytosol]. Hypoxanthine transport irreversible, periplasmatic, no gene assigned.
- H+ [extracellular space] <-> H+ [periplasm]. proton diffusion extracellular to periplasm, no gene assigned.
- Inosine [extracellular space] <-> Inosine [periplasm]. Inosine diffusion extracellular to periplasm, no gene assigned.
- H+ [periplasm] + Inosine [periplasm] <-> H+ [cytosol] + Inosine [cytosol]. Inosine Transport in via Proton Symport, Reversible, periplasmatic, no gene assigned.
- Isobutyrate, 2-Methylpropanoate [extracellular space] <-> Isobutyrate, 2-Methylpropanoate [periplasm]. Isobutyrate, 2-Methylpropanoate diffusion extracellular to periplasm, no gene assigned.
- H+ [periplasm] + Isobutyrate, 2-Methylpropanoate [periplasm] <-> H+ [cytosol] + Isobutyrate, 2-Methylpropanoate [cytosol]. Isobutyrate transport via proton symport, periplasmatic, no gene assigned.
- Isocaproate [extracellular space] <-> Isocaproate [periplasm]. Isocaproate diffusion extracellular to periplasm, no gene assigned.
- H+ [periplasm] + Isocaproate [periplasm] <-> H+ [cytosol] + Isocaproate [cytosol]. Isocaproate transport via proton symport, periplasmatic, no gene assigned.
- Isovalerate, 3-Methylbutanoate [extracellular space] <-> Isovalerate, 3-Methylbutanoate [periplasm]. Isovalerate, 3-Methylbutanoate diffusion extracellular to periplasm, no gene assigned.
- H+ [periplasm] + Isovalerate, 3-Methylbutanoate [periplasm] <-> H+ [cytosol] + Isovalerate, 3-Methylbutanoate [cytosol]. Isovalerate transport via proton symport, periplasmatic, no gene assigned.
- D-lactate [extracellular space] <-> D-lactate [periplasm]. D-lactate diffusion extracellular to periplasm, no gene assigned.
- H+ [periplasm] + D-lactate [periplasm] <-> H+ [cytosol] + D-lactate [cytosol]. D-Lactate Transport via Proton Symport, periplasmatic, no gene assigned.
- L-leucine [extracellular space] <-> L-leucine [periplasm]. L-leucine diffusion extracellular to periplasm, no gene assigned.
- H+ [periplasm] + L-leucine [periplasm] <-> H+ [cytosol] + L-leucine [cytosol]. L-leucine reversible transport via proton symport, periplasmatic, no gene assigned.
- L-lysine [extracellular space] <-> L-lysine [periplasm]. L-lysine diffusion extracellular to periplasm, no gene assigned.
- H+ [periplasm] + L-lysine [cytosol] <-> H+ [cytosol] + L-lysine [periplasm]. L-lysine transport out via proton antiport reversible, periplasmatic, no gene assigned.
- magnesium [extracellular space] <-> magnesium [periplasm]. magnesium diffusion extracellular to periplasm, no gene assigned.
- ATP [cytosol] + H2O [cytosol] + magnesium [periplasm] -> ADP [cytosol] + H+ [cytosol] + magnesium [cytosol] + phosphate [cytosol]. magnesium transport via ABC system, periplasmatic, no gene assigned.
- magnesium [cytosol] <-> magnesium [periplasm]. magnesium transport in/out via permease (no H+), periplasmatic, no gene assigned.
- Mn2+ [extracellular space] <-> Mn2+ [periplasm]. Mn2+ diffusion extracellular to periplasm, no gene assigned.
- H+ [periplasm] + Mn2+ [periplasm] -> H+ [cytosol] + Mn2+ [cytosol]. manganese transport in via proton symport, periplasmatic, no gene assigned.
- Sodium [extracellular space] <-> Sodium [periplasm]. Sodium diffusion extracellular to periplasm, no gene assigned.
- H+ [periplasm] + Sodium [cytosol] <-> H+ [cytosol] + Sodium [periplasm]. Sodium Proton Antiporter (H:Na Is 1:1), periplasmatic, no gene assigned.
- Ammonium [periplasm] <-> Ammonium [cytosol]. Transport of Ammonium ion, periplasmatic, no gene assigned.
- Ammonium [extracellular space] <-> Ammonium [periplasm]. Ammonium diffusion extracellular to periplasm, no gene assigned.
- O2 [periplasm] -> O2 [cytosol]. O2 transport in via diffusion, periplasmatic, no gene assigned.
- O2 [extracellular space] <-> O2 [periplasm]. O2 diffusion extracellular to periplasm, no gene assigned.
- Lead [extracellular space] <-> Lead [periplasm]. Lead diffusion extracellular to periplasm, no gene assigned.
- ATP [cytosol] + H2O [cytosol] + Lead [cytosol] -> ADP [cytosol] + H+ [cytosol] + Lead [periplasm] + phosphate [cytosol]. Lead (Pb+2) ABC transporter, periplasmatic, no gene assigned.
- Protoheme [extracellular space] <-> Protoheme [periplasm]. Protoheme diffusion extracellular to periplasm, no gene assigned.
- ATP [cytosol] + H2O [cytosol] + Protoheme [periplasm] -> ADP [cytosol] + H+ [cytosol] + Protoheme [cytosol] + phosphate [cytosol]. Heme transport via ABC system, periplasmatic, no gene assigned.
- ATP [cytosol] + H2O [cytosol] + phosphate [periplasm] -> ADP [cytosol] + H+ [cytosol] + 2 phosphate [cytosol]. phosphate transport via ABC system, periplasmatic, no gene assigned.
- H+ [periplasm] + phosphate [periplasm] -> H+ [cytosol] + phosphate [cytosol]. PIt6b irreversible, periplasmatic, no gene assigned.
- 3 Sodium [periplasm] + phosphate [periplasm] -> 3 Sodium [cytosol] + phosphate [cytosol]. PIt7ir, periplasmatic, no gene assigned.
- phosphate [extracellular space] <-> phosphate [periplasm]. hydrogenphosphate diffusion extracellular to periplasm, no gene assigned.
- H+ [cytosol] + Propionate [cytosol] <-> H+ [periplasm] + Propionate [periplasm]. Propionate transport via proton symport reversible, periplasmatic, no gene assigned.
- Propionate [extracellular space] <-> Propionate [periplasm]. propionate diffusion extracellular to periplasm, no gene assigned.
- H+ [cytosol] + Diphosphate [cytosol] -> H+ [periplasm] + Diphosphate [periplasm]. Diphosphate export via proton symport, periplasmatic, no gene assigned.
- Diphosphate [extracellular space] <-> Diphosphate [periplasm]. Diphosphate diffusion extracellular to periplasm, no gene assigned.
- Putrescine [extracellular space] <-> Putrescine [periplasm]. Putrescine diffusion extracellular to periplasm, no gene assigned.
- ATP [cytosol] + H2O [cytosol] + Putrescine [periplasm] -> ADP [cytosol] + H+ [cytosol] + phosphate [cytosol] + Putrescine [cytosol]. Putrescine-ABC transport, periplasmatic (EC 3.6.3.31), no gene assigned.
- L-serine [extracellular space] <-> L-serine [periplasm]. L-serine diffusion extracellular to periplasm, no gene assigned.
- H+ [periplasm] + L-serine [periplasm] <-> H+ [cytosol] + L-serine [cytosol]. L-serine reversible transport via proton symport, periplasmatic, no gene assigned.
- Siroheme [extracellular space] <-> Siroheme [periplasm]. Siroheme diffusion extracellular to periplasm, no gene assigned.
- ATP [cytosol] + H2O [cytosol] + Siroheme [periplasm] -> ADP [cytosol] + H+ [cytosol] + phosphate [cytosol] + Siroheme [cytosol]. Siroheme transport via ABC system, periplasmatic, no gene assigned.
- sulfate [extracellular space] <-> sulfate [periplasm]. sulfate diffusion extracellular to periplasm, no gene assigned.
- H+ [periplasm] + sulfate [periplasm] <-> H+ [cytosol] + sulfate [cytosol]. sulfate transport in via proton symport, periplasmatic, no gene assigned.
- Spermidine [extracellular space] <-> Spermidine [periplasm]. Spermidine diffusion extracellular to periplasm, no gene assigned.
- ATP [cytosol] + H2O [cytosol] + Spermidine [periplasm] -> ADP [cytosol] + H+ [cytosol] + phosphate [cytosol] + Spermidine [cytosol]. spermidine transport via ABC system, periplasmatic (EC 3.6.3.31), no gene assigned.
- Succinate [extracellular space] <-> Succinate [periplasm]. Succinate diffusion extracellular to periplasm, no gene assigned.
- H+ [periplasm] + Succinate [periplasm] <-> H+ [cytosol] + Succinate [cytosol]. succinate transport via proton symport, periplasmatic, no gene assigned.
- L-threonine [extracellular space] <-> L-threonine [periplasm]. L-threonine diffusion extracellular to periplasm, no gene assigned.
- H+ [periplasm] + L-threonine [periplasm] <-> H+ [cytosol] + L-threonine [cytosol]. L-threonine reversible transport via proton symport, periplasmatic, no gene assigned.
- Thymidine [extracellular space] <-> Thymidine [periplasm]. Thymidine diffusion extracellular to periplasm, no gene assigned.
- H+ [periplasm] + Thymidine [periplasm] <-> H+ [cytosol] + Thymidine [cytosol]. Thymidine Transport in via Proton Symport Reversible, periplasmatic, no gene assigned.
- thiosulfate(2-) [extracellular space] <-> thiosulfate(2-) [periplasm]. thiosulfate(2-) diffusion extracellular to periplasm, no gene assigned.
- ATP [cytosol] + H2O [cytosol] + thiosulfate(2-) [periplasm] -> ADP [cytosol] + H+ [cytosol] + phosphate [cytosol] + thiosulfate(2-) [cytosol]. thiosulfate transport via ABC system, periplasmatic (EC 3.6.3.25), no gene assigned.
- tetradecanoate (n-C14:0) [extracellular space] <-> tetradecanoate (n-C14:0) [periplasm]. tetradecanoate (n-C14:0) diffusion extracellular to periplasm, no gene assigned.
- H+ [periplasm] + tetradecanoate (n-C14:0) [periplasm] -> H+ [cytosol] + tetradecanoate (n-C14:0) [cytosol]. Tetradecanoate transport via proton symport, periplasmatic, no gene assigned.
- Uridine [extracellular space] <-> Uridine [periplasm]. Uridine diffusion extracellular to periplasm, no gene assigned.
- H+ [periplasm] + Uridine [periplasm] <-> H+ [cytosol] + Uridine [cytosol]. Uridine Transport in via Proton Symport Reversible, periplasmatic, no gene assigned.
- L-valine [extracellular space] <-> L-valine [periplasm]. L-valine diffusion extracellular to periplasm, no gene assigned.
- H+ [periplasm] + L-valine [periplasm] <-> H+ [cytosol] + L-valine [cytosol]. L-valine reversible transport via proton symport, periplasmatic, no gene assigned.
- Xanthine [extracellular space] <-> Xanthine [periplasm]. Xanthine diffusion extracellular to periplasm, no gene assigned.
- H+ [periplasm] + Xanthine [periplasm] -> H+ [cytosol] + Xanthine [cytosol]. xanthine transport in via proton symport, periplasmatic, no gene assigned.
- aldehydo-D-xylose [extracellular space] <-> aldehydo-D-xylose [periplasm]. aldehydo-D-xylose diffusion extracellular to periplasm, no gene assigned.
- aldehydo-D-xylose [periplasm] <-> aldehydo-D-xylose [cytosol]. D-Xylose Reversible Transport, periplasmatic, no gene assigned.